Pathway: Metabolic pathways - Yersinia mollaretii (part 8 of 9)
KEGG pathway ymo01100
Organism: Yersinia mollaretii (Prokaryotes > Bacteria > Enterobacteria > Yersinia)
Projected from a reference pathway through KEGG orthologs, so not all of it need apply to this organism.

[Further reactions]
Undecaprenyl-diphospho-N-acetylmuramoyl-L-alanyl-D-glutamyl-meso-2,6-diaminopimeloyl-D-alanyl-D-alanine <=> Undecaprenyl-diphospho-N-acetylmuramoyl-(N-acetylglucosamine)-L-alanyl-D-glutamyl-meso-2,6-diaminopimeloyl-D-alanyl-D-alanine. Undecaprenyl-diphospho-N-acetylmuramoyl-L-alanyl-D-glutamyl-meso-2,6-diaminopimeloyl-D-alanyl-D-alanine + UDP-N-acetyl-alpha-D-glucosamine <=> Undecaprenyl-diphospho-N-acetylmuramoyl-(N-acetylglucosamine)-L-alanyl-D-glutamyl-meso-2,6-diaminopimeloyl-D-alanyl-D-alanine + UDP (R05032, EC 2.4.1.227). Catalysed by UDP-N-acetylglucosamine--N-acetylmuramyl-(pentapeptide) pyrophosphoryl-undecaprenol N-acetylglucosamine transferase: murG (HRD69_09095).
UDP-glucose <=> D-Glucose 1-phosphate. UDP-glucose + H2O <=> UMP + D-Glucose 1-phosphate (R00287, EC 3.6.1.9). Catalysed by nucleoside triphosphate diphosphatase: mazG.
Sucrose <=> D-Glucose + D-Fructose. Sucrose + H2O <=> D-Fructose + D-Glucose (R00801, EC 3.2.1.20, 3.2.1.26). Catalysed by alpha-glucosidase: HRD69_00720, malZ (HRD69_10445); beta-fructofuranosidase: HRD69_08515.
alpha,alpha'-Trehalose 6-phosphate <=> D-Glucose. H2O + alpha,alpha'-Trehalose 6-phosphate <=> D-Glucose + D-Glucose 6-phosphate (R00837, EC 3.2.1.93). Catalysed by trehalose-6-phosphate hydrolase: treC (HRD69_03050).
UDP-glucose <=> Cellulose. UDP-glucose + Cellulose <=> UDP + Cellulose (R02889, EC 2.4.1.12). Catalysed by cellulose synthase (UDP-forming): bcsA (HRD69_07470).
5-Dehydro-4-deoxy-D-glucarate <=> 2-Hydroxy-3-oxopropanoate. 5-Dehydro-4-deoxy-D-glucarate <=> Pyruvate + 2-Hydroxy-3-oxopropanoate (R02754, EC 4.1.2.20). Catalysed by 2-dehydro-3-deoxyglucarate aldolase: garL.
L-Arabinose <=> L-Ribulose (R01761, EC 5.3.1.4). Catalysed by L-arabinose isomerase: araA (HRD69_15510).
O-Succinyl-L-homoserine <=> 2-Oxobutanoate. O-Succinyl-L-homoserine + H2O <=> 2-Oxobutanoate + Succinate + Ammonia (R00999, EC 2.5.1.48). Catalysed by cystathionine gamma-synthase: metB.
O-Succinyl-L-homoserine <=> L-Homocysteine. O-Succinyl-L-homoserine + Hydrogen sulfide <=> L-Homocysteine + Succinate (R01288, EC 2.5.1.48). Catalysed by cystathionine gamma-synthase: metB.
Indolepyruvate <=> Indole-3-acetaldehyde. Indolepyruvate <=> Indole-3-acetaldehyde + CO2 (R01974, EC 4.1.1.74). Catalysed by indolepyruvate decarboxylase: HRD69_19045.
3-Hydroxyanthranilate <=> Cinnavalininate. 2 3-Hydroxyanthranilate + 4 Oxygen <=> Cinnavalininate + 2 Superoxide + 2 Hydrogen peroxide + 2 H+ (R02670, EC 1.11.1.6). Catalysed by catalase: HRD69_12015.
Nicotinate D-ribonucleotide <=> Nicotinate. Nicotinate D-ribonucleotide + Diphosphate + ADP + Orthophosphate <=> Nicotinate + 5-Phospho-alpha-D-ribose 1-diphosphate + ATP + H2O + H+ (R01724, EC 6.3.4.21). Catalysed by nicotinate phosphoribosyltransferase: pncB (HRD69_17875).
Nicotinate <=> Nicotinamide. Nicotinamide + H2O <=> Nicotinate + Ammonia (R01268, EC 3.5.1.19). Catalysed by nicotinamidase/pyrazinamidase: pncA (HRD69_14945).
Nicotinate D-ribonucleotide <=> Deamino-NAD+. Deamino-NAD+ + H2O <=> AMP + Nicotinate D-ribonucleotide (R03004, EC 3.6.1.22, 3.6.1.9). Catalysed by NAD+ diphosphatase: nudC (HRD69_03650); nucleoside triphosphate diphosphatase: mazG.
Nicotinate D-ribonucleotide <=> Nicotinate D-ribonucleoside. Nicotinate D-ribonucleotide + H2O <=> Nicotinate D-ribonucleoside + Orthophosphate (R03346, EC 3.1.3.5). Catalysed by 5'-nucleotidase: HRD69_11395; 5'/3'-nucleotidase: surE; 5'-nucleotidase / UDP-sugar diphosphatase: HRD69_11045.
Nicotinate D-ribonucleoside <=> Nicotinate. Nicotinate D-ribonucleoside + Orthophosphate <=> Nicotinate + alpha-D-Ribose 1-phosphate + H+ (R02295, EC 2.4.2.1). Catalysed by purine-nucleoside phosphorylase: xapA; purine-nucleoside phosphorylase: deoD.
NAD+ <=> NADP+. ATP + NAD+ <=> ADP + NADP+ (R00104, EC 2.7.1.23). Catalysed by NAD+ kinase: nadK (HRD69_20230).
NAD+ <=> NADP+. NADPH + NAD+ <=> NADP+ + NADH (R00112, EC 1.6.1.1). Catalysed by NAD(P) transhydrogenase: sthA (HRD69_04655).
NAD+ <=> Nicotinamide. NAD+ + Histone N6-acetyl-L-lysine + H2O <=> Nicotinamide + Histone-L-lysine + O-Acetyl-ADP-ribose + H+ (R10633, EC 2.3.1.286). Catalysed by NAD-dependent protein deacetylase/lipoamidase: cobB (HRD69_17185).
NAD+ <=> Nicotinamide. NAD+ + Protein N6-acetyl-L-lysine + H2O <=> Nicotinamide + Protein lysine + O-Acetyl-ADP-ribose + H+ (R10634, EC 2.3.1.286). Catalysed by NAD-dependent protein deacetylase/lipoamidase: cobB.
NAD+ <=> NADP+. NADPH + NAD+ + H+ <=> NADP+ + NADH + H+ (R13176, EC 7.1.1.1). Catalysed by proton-translocating NAD(P)+ transhydrogenase subunit alpha: pntA (HRD69_15860); proton-translocating NAD(P)+ transhydrogenase subunit beta: pntB (HRD69_15855).
dGDP <=> dGTP. dGTP + Pyruvate <=> dGDP + Phosphoenolpyruvate (R01858, EC 2.7.1.40). Catalysed by pyruvate kinase: pykF, pyk.
dGDP <=> dGMP. ATP + dGMP <=> ADP + dGDP (R02090, EC 2.7.4.8). Catalysed by guanylate kinase: gmk.
dCDP <=> dCMP. ATP + dCMP <=> ADP + dCDP (R01665, EC 2.7.4.25). Catalysed by CMP/dCMP kinase: cmk.
L-Alanine <=> D-Alanine (R00401, EC 5.1.1.1). Catalysed by alanine racemase: alr (HRD69_03440), dadX (HRD69_14855).
Formate <=> CO2. Formate + NAD+ <=> H+ + CO2 + NADH (R00519, EC 1.17.1.9). Catalysed by formate dehydrogenase major subunit: fdnG (HRD69_05845); formate dehydrogenase iron-sulfur subunit: fdxH (HRD69_05850); formate dehydrogenase subunit gamma: fdoI (HRD69_05855).
L-Citrulline <=> L-Arginine. L-Arginine + H2O <=> L-Citrulline + Ammonia (R00552, EC 3.5.3.6). Catalysed by arginine deiminase: arcA (HRD69_08420).
4-Guanidinobutanoate <=> 4-Aminobutanoate. L-Arginine + 4-Aminobutanoate <=> L-Ornithine + 4-Guanidinobutanoate (R01989, EC 2.1.4.1). Catalysed by glycine amidinotransferase: HRD69_02430.
L-Arginine <=> D-Arginine (R00567, EC 5.1.1.10). Catalysed by amino-acid racemase: HRD69_12170.
Indole <=> L-Tryptophan. L-Serine + Indole <=> L-Tryptophan + H2O (R00674, EC 4.2.1.20). Catalysed by tryptophan synthase alpha chain: trpA; tryptophan synthase beta chain: trpB.
Pyridoxal phosphate <=> Pyridoxamine phosphate. Pyridoxamine phosphate + H2O + Oxygen <=> Pyridoxal phosphate + Ammonia + Hydrogen peroxide (R00277, EC 1.4.3.5). Catalysed by pyridoxamine 5'-phosphate oxidase: pdxH.
Pyridoxamine phosphate <=> Pyridoxamine. ATP + Pyridoxamine <=> ADP + Pyridoxamine phosphate (R02493, EC 2.7.1.35). Catalysed by pyridoxine kinase: pdxY.
D-Glucono-1,5-lactone <=> D-Glucose. D-Glucose + Quinone <=> D-Glucono-1,5-lactone + Hydroquinone (R00305, EC 1.1.5.9). Catalysed by glucose dehydrogenase: HRD69_19685.
D-Gluconic acid <=> 6-Phospho-D-gluconate. ATP + D-Gluconic acid <=> ADP + 6-Phospho-D-gluconate (R01737, EC 2.7.1.12). Catalysed by gluconokinase: HRD69_06355, HRD69_11930.
2-Dehydro-3-deoxy-D-gluconate <=> (4S)-4,6-Dihydroxy-2,5-dioxohexanoate. 2-Dehydro-3-deoxy-D-gluconate + NAD+ <=> (4S)-4,6-Dihydroxy-2,5-dioxohexanoate + NADH + H+ (R01542, EC 1.1.1.127). Catalysed by 2-dehydro-3-deoxy-D-gluconate 5-dehydrogenase: kduD (HRD69_14700).
O-Phospho-L-serine <=> L-Cysteine. O-Phospho-L-serine + Hydrogen sulfide <=> L-Cysteine + Orthophosphate (R07274, EC 2.5.1.47). Catalysed by cysteine synthase: HRD69_10675, cysK.
Thiamine <=> Thiamin monophosphate. ATP + Thiamine <=> ADP + Thiamin monophosphate (R02134, EC 2.7.1.89). Catalysed by thiamine kinase: thiK (HRD69_17235).
Thymine <=> Thymidine. Thymidine + Orthophosphate <=> Thymine + 2-Deoxy-D-ribose 1-phosphate (R01570, EC 2.4.2.2, 2.4.2.4). Catalysed by thymidine phosphorylase: deoA (HRD69_08625); purine/pyrimidine-nucleoside phosphorylase: ppnP.
Thymidine <=> dTMP. ATP + Thymidine <=> ADP + dTMP (R01567, EC 2.7.1.21). Catalysed by thymidine kinase: HRD69_15040.
dTTP <=> dTMP. dTTP + H2O <=> dTMP + Diphosphate (R11323, EC 3.6.1.9, 3.6.1.-). Catalysed by nucleoside triphosphate diphosphatase: mazG; nucleoside triphosphate pyrophosphatase: maf.
dTMP <=> Thymine. dTMP + H2O <=> Thymine + 2-Deoxy-D-ribose 1-phosphate (R12956, EC 3.2.2.10). Catalysed by pyrimidine/purine-5'-nucleotide nucleosidase: HRD69_00460.
Thymidine <=> dTMP. dTMP + H2O <=> Thymidine + Orthophosphate (R01569, EC 3.1.3.5, 3.1.3.89, 3.1.3.-). Catalysed by 5'-nucleotidase: HRD69_11395; 5'/3'-nucleotidase: surE; 5'-deoxynucleotidase: yfbR; pyrimidine 5'-nucleotidase: yjjG; 5'-nucleotidase / UDP-sugar diphosphatase: HRD69_11045.
7,8-Diaminononanoate <=> 8-Amino-7-(carboxyamino)nonanoate. 7,8-Diaminononanoate + CO2 <=> 8-Amino-7-(carboxyamino)nonanoate (R12933, EC 6.3.3.3). Catalysed by dethiobiotin synthetase: bioD.
3-Hydroxypimeloyl-CoA <=> 3-Oxopimeloyl-CoA. 3-Hydroxypimeloyl-CoA + NAD+ <=> 3-Oxopimeloyl-CoA + NADH + H+ (R05305, EC 1.1.1.35). Catalysed by 3-hydroxyacyl-CoA dehydrogenase / enoyl-CoA hydratase / 3-hydroxybutyryl-CoA epimerase: fadJ; 3-hydroxyacyl-CoA dehydrogenase / enoyl-CoA hydratase / 3-hydroxybutyryl-CoA epimerase / enoyl-CoA isomerase: fadB.
3-Oxopimeloyl-CoA <=> Glutaryl-CoA. 3-Oxopimeloyl-CoA + CoA <=> Glutaryl-CoA + Acetyl-CoA (R05586, EC 2.3.1.16). Catalysed by acetyl-CoA acyltransferase: fadA, fadI.
Biotin <=> Biotinyl-5'-AMP. ATP + Biotin <=> Diphosphate + Biotinyl-5'-AMP (R01074, EC 6.3.4.15). Catalysed by BirA family transcriptional regulator, biotin operon repressor / biotin---[acetyl-CoA-carboxylase] ligase: HRD69_03780.
Biotinyl-5'-AMP <=> Holo-[carboxylase]. Biotinyl-5'-AMP + Apo-[carboxylase] <=> AMP + Holo-[carboxylase] (R05145, EC 6.3.4.15). Catalysed by BirA family transcriptional regulator, biotin operon repressor / biotin---[acetyl-CoA-carboxylase] ligase: HRD69_03780.
Urea <=> HCO3-. Urea + 2 H2O <=> HCO3- + 2 Ammonia (R13420, EC 3.5.1.5). Catalysed by urease subunit alpha: HRD69_00015; urease subunit beta: HRD69_00020; urease subunit gamma: HRD69_00025.
HCO3- <=> CO2. HCO3- + H+ <=> CO2 + H2O (R10092, EC 4.2.1.1). Catalysed by carbonic anhydrase: HRD69_00685, can (HRD69_09325); carbonic anhydrase: HRD69_08325.
Starch <=> Dextrin. Starch <=> Dextrin + Maltose (R02112, EC 3.2.1.1). Catalysed by alpha-amylase: HRD69_05720, amyA (HRD69_13930).
Maltodextrin <=> Maltose. Maltodextrin + H2O <=> Maltose (R11262, EC 3.2.1.1). Catalysed by alpha-amylase: HRD69_05720, amyA.
Maltose <=> D-Glucose. Maltose + H2O <=> 2 D-Glucose (R00028, EC 3.2.1.20). Catalysed by alpha-glucosidase: HRD69_00720, malZ.
Maltose <=> D-Glucose. Amylose + n D-Glucose <=> n Maltose (R05196, EC 2.4.1.25). Catalysed by 4-alpha-glucanotransferase: malQ.
Tetrahydrobiopterin <=> 7,8-Dihydrobiopterin. Tetrahydrobiopterin + NADP+ <=> 7,8-Dihydrobiopterin + NADPH + H+ (R11765, EC 1.5.1.3). Catalysed by dihydrofolate reductase: folA.
O-Acetyl-L-serine <=> S-Sulfo-L-cysteine. O-Acetyl-L-serine + Thiosulfate <=> S-Sulfo-L-cysteine + Acetate (R03132, EC 2.5.1.144). Catalysed by S-sulfo-L-cysteine synthase (O-acetyl-L-serine-dependent): cysM (HRD69_19225).
N-Acetylneuraminate <=> N-Acetyl-D-mannosamine. N-Acetylneuraminate <=> N-Acetyl-D-mannosamine + Pyruvate (R01811, EC 4.1.3.3). Catalysed by N-acetylneuraminate lyase: HRD69_19280.
Reduced FMN <=> Prenylated FMNH2. Dimethylallyl phosphate + Reduced FMN <=> Prenylated FMNH2 + Orthophosphate (R11225, EC 2.5.1.129). Catalysed by flavin prenyltransferase: HRD69_12275.
L-Ribulose 5-phosphate <=> L-Ribulose. ATP + L-Ribulose <=> ADP + L-Ribulose 5-phosphate (R02439, EC 2.7.1.16). Catalysed by L-ribulokinase: HRD69_15515.
Methylamine <=> Formaldehyde. Methylamine + H2O + 2 Amicyanin <=> Formaldehyde + Ammonia + 2 Reduced amicyanin + 2 H+ (R00606, EC 1.4.9.1). Catalysed by methylamine dehydrogenase light chain: HRD69_07515; methylamine dehydrogenase heavy chain: HRD69_07500.
S-(Hydroxymethyl)glutathione <=> S-Formylglutathione. S-(Hydroxymethyl)glutathione + NAD+ <=> S-Formylglutathione + NADH + H+ (R06983, EC 1.1.1.284). Catalysed by S-(hydroxymethyl)glutathione dehydrogenase / alcohol dehydrogenase: HRD69_12730.
S-Formylglutathione <=> Formate. S-Formylglutathione + H2O <=> Formate + Glutathione (R00527, EC 3.1.2.12). Catalysed by S-formylglutathione hydrolase: fghA (HRD69_12725).
Trimethylamine <=> Trimethylamine N-oxide. Trimethylamine + 2 Ferricytochrome c + H2O <=> Trimethylamine N-oxide + 2 Ferrocytochrome c + 2 H+ (R02560, EC 1.7.2.3). Catalysed by trimethylamine-N-oxide reductase (cytochrome c): torA (HRD69_18380).
Molybdoenzyme molybdenum cofactor <=> Guanylyl molybdenum cofactor. Molybdoenzyme molybdenum cofactor + GTP <=> Guanylyl molybdenum cofactor + Diphosphate (R11581, EC 2.7.7.77). Catalysed by molybdenum cofactor guanylyltransferase: mobA (HRD69_05305).
5-Oxoproline <=> L-Glutamate. ATP + 5-Oxoproline + 2 H2O <=> ADP + Orthophosphate + L-Glutamate (R00251, EC 3.5.2.9). Catalysed by 5-oxoprolinase (ATP-hydrolysing) subunit A: pxpA (HRD69_11545); 5-oxoprolinase (ATP-hydrolysing) subunit B: pxpB (HRD69_11535); 5-oxoprolinase (ATP-hydrolysing) subunit C: HRD69_11540.
Propanoate <=> Propanoyl-CoA. ATP + Propanoate + CoA <=> AMP + Diphosphate + Propanoyl-CoA (R00925, EC 6.2.1.1). Catalysed by acetyl-CoA synthetase: acs.
Propanoate <=> Propanoyl phosphate. ATP + Propanoate <=> ADP + Propanoyl phosphate (R01353, EC 2.7.2.1, 2.7.2.15). Catalysed by acetate kinase: ackA; propionate kinase: HRD69_13070.
D-Tagatose 6-phosphate <=> D-Tagatose 1,6-bisphosphate. D-Tagatose 6-phosphate + ATP <=> D-Tagatose 1,6-bisphosphate + ADP (R03236, EC 2.7.1.11). Catalysed by 6-phosphofructokinase 1: pfkA.
D-Tagatose 6-phosphate <=> D-Tagatose 1,6-bisphosphate. CTP + D-Tagatose 6-phosphate <=> CDP + D-Tagatose 1,6-bisphosphate (R03237, EC 2.7.1.11). Catalysed by 6-phosphofructokinase 1: pfkA.
D-Tagatose 6-phosphate <=> D-Tagatose 1,6-bisphosphate. UTP + D-Tagatose 6-phosphate <=> UDP + D-Tagatose 1,6-bisphosphate (R03238, EC 2.7.1.11). Catalysed by 6-phosphofructokinase 1: pfkA.
D-Tagatose 6-phosphate <=> D-Tagatose 1,6-bisphosphate. ITP + D-Tagatose 6-phosphate <=> IDP + D-Tagatose 1,6-bisphosphate (R03239, EC 2.7.1.11). Catalysed by 6-phosphofructokinase 1: pfkA.
myo-Inositol 4-phosphate <=> myo-Inositol. myo-Inositol 4-phosphate + H2O <=> myo-Inositol + Orthophosphate (R01186, EC 3.1.3.25). Catalysed by myo-inositol-1(or 4)-monophosphatase: suhB.
Glycerone <=> Glycerone phosphate. Phosphoenolpyruvate + Glycerone <=> Pyruvate + Glycerone phosphate (R01012, EC 2.7.1.121). Catalysed by phosphoenolpyruvate---glycerone phosphotransferase subunit DhaK: dhaK (HRD69_08460), HRD69_09600; phosphoenolpyruvate---glycerone phosphotransferase subunit DhaL: dhaL (HRD69_08465), dhaL (HRD69_09605); phosphoenolpyruvate---glycerone phosphotransferase subunit DhaM: dhaM (HRD69_08470).
Glycerone <=> Glycerol. Glycerol + NAD+ <=> Glycerone + NADH + H+ (R01034, EC 1.1.1.6). Catalysed by glycerol dehydrogenase: HRD69_08455.
Agmatine <=> N-Carbamoylputrescine. Agmatine + H2O <=> N-Carbamoylputrescine + Ammonia (R01416, EC 3.5.3.12). Catalysed by agmatine deiminase: aguA (HRD69_00980).
N-Carbamoylputrescine <=> Putrescine. N-Carbamoylputrescine + H2O <=> Putrescine + CO2 + Ammonia (R01152, EC 3.5.1.53). Catalysed by N-carbamoylputrescine amidase: aguB (HRD69_00975).
Putrescine <=> N-Acetylputrescine. Acetyl-CoA + Putrescine <=> CoA + N-Acetylputrescine (R01154, EC 2.3.1.57). Catalysed by diamine N-acetyltransferase: speG (HRD69_19495).
3,4-Dihydroxymandelaldehyde <=> 3,4-Dihydroxyphenylethyleneglycol. 3,4-Dihydroxyphenylethyleneglycol + NAD+ <=> 3,4-Dihydroxymandelaldehyde + NADH + H+ (R04880, EC 1.1.1.1). Catalysed by S-(hydroxymethyl)glutathione dehydrogenase / alcohol dehydrogenase: HRD69_12730; acetaldehyde dehydrogenase / alcohol dehydrogenase: adhE.
Creatinine <=> N-Methylhydantoin. Creatinine + H2O <=> N-Methylhydantoin + Ammonia (R02922, EC 3.5.4.21). Catalysed by cytosine/creatinine deaminase: HRD69_06650.
L-Glutamate 5-semialdehyde <=> L-Glutamate. L-Glutamate 5-semialdehyde + NAD+ + H2O <=> L-Glutamate + NADH + H+ (R00245, EC 1.2.1.88). Catalysed by RHH-type transcriptional regulator, proline utilization regulon repressor / proline dehydrogenase / delta 1-pyrroline-5-carboxylate dehydrogenase: putA.
3'-Phosphoadenylyl sulfate <=> Adenylyl sulfate. 3'-Phosphoadenylyl sulfate + H2O <=> Adenylyl sulfate + Orthophosphate (R00508, EC 3.1.3.7). Catalysed by 3'(2'), 5'-bisphosphate nucleotidase: cysQ (HRD69_07865).
D-Galactose <=> D-Tagatose (R13545, EC 5.3.1.4). Catalysed by L-arabinose isomerase: araA.
Lactose <=> alpha-D-Glucose + D-Galactose. Lactose + H2O <=> alpha-D-Glucose + D-Galactose (R01678, EC 3.2.1.23). Catalysed by beta-galactosidase: HRD69_13515.
Raffinose <=> Melibiose. Raffinose + H2O <=> Melibiose + D-Fructose (R02410, EC 3.2.1.26). Catalysed by beta-fructofuranosidase: HRD69_08515.
Stachyose <=> D-Gal alpha 1->6D-Gal alpha 1->6D-Glucose. Stachyose + H2O <=> D-Gal alpha 1->6D-Gal alpha 1->6D-Glucose + D-Fructose (R03635, EC 3.2.1.26). Catalysed by beta-fructofuranosidase: HRD69_08515.
sn-Glycerol 3-phosphate <=> Glycerone phosphate. sn-Glycerol 3-phosphate + NAD+ <=> Glycerone phosphate + NADH + H+ (R00842, EC 1.1.1.94). Catalysed by glycerol-3-phosphate dehydrogenase (NAD(P)+): gpsA (HRD69_04910).
sn-Glycerol 3-phosphate <=> Glycerone phosphate. sn-Glycerol 3-phosphate + NADP+ <=> Glycerone phosphate + NADPH + H+ (R00844, EC 1.1.1.94). Catalysed by glycerol-3-phosphate dehydrogenase (NAD(P)+): gpsA.
sn-Glycerol 3-phosphate <=> Glycerol. ATP + Glycerol <=> ADP + sn-Glycerol 3-phosphate (R00847, EC 2.7.1.30). Catalysed by glycerol kinase: glpK (HRD69_04770), HRD69_09940.
sn-Glycerol 3-phosphate <=> Glycerone phosphate. sn-Glycerol 3-phosphate + FAD <=> Glycerone phosphate + FADH2 (R00848, EC 1.1.5.3). Catalysed by glycerol-3-phosphate dehydrogenase: glpA (HRD69_04120), glpD (HRD69_06430); glycerol-3-phosphate dehydrogenase subunit B: glpB (HRD69_04115); glycerol-3-phosphate dehydrogenase subunit C: glpC (HRD69_04110).
sn-Glycerol 3-phosphate <=> 1-Acyl-sn-glycerol 3-phosphate. Acyl phosphate + sn-Glycerol 3-phosphate <=> 1-Acyl-sn-glycerol 3-phosphate + Orthophosphate (R12241, EC 2.3.1.275). Catalysed by acyl phosphate:glycerol-3-phosphate acyltransferase: plsY (HRD69_01965).
1-Organyl-2-lyso-sn-glycero-3-phosphocholine <=> 1-Radyl-2-acyl-sn-glycero-3-phosphocholine. 1-Radyl-2-acyl-sn-glycero-3-phosphocholine + H2O <=> 1-Organyl-2-lyso-sn-glycero-3-phosphocholine + Carboxylate (R07387, EC 3.1.1.4). Catalysed by phospholipase A1/A2: pldA.
1,2-Diacyl-sn-glycerol <=> Phosphatidate. ATP + 1,2-Diacyl-sn-glycerol <=> ADP + Phosphatidate (R02240, EC 2.7.1.107). Catalysed by diacylglycerol kinase (ATP): HRD69_03485.
N-Acetyl-D-glucosamine 6-phosphate <=> D-Glucosamine 6-phosphate. N-Acetyl-D-glucosamine 6-phosphate + H2O <=> D-Glucosamine 6-phosphate + Acetate (R02059, EC 3.5.1.25). Catalysed by N-acetylglucosamine-6-phosphate deacetylase: nagA (HRD69_11405).
N-Acetyl-D-glucosamine 6-phosphate <=> N-Acetyl-D-mannosamine 6-phosphate (R02087, EC 5.1.3.9). Catalysed by N-acylglucosamine-6-phosphate 2-epimerase: HRD69_19275.
N-Acetyl-D-glucosamine 6-phosphate <=> N-Acetylmuramic acid 6-phosphate. (R)-Lactate + N-Acetyl-D-glucosamine 6-phosphate <=> N-Acetylmuramic acid 6-phosphate + H2O (R08555, EC 4.2.1.126). Catalysed by N-acetylmuramic acid 6-phosphate etherase: murQ (HRD69_20120).
3-(Methylthio)propanoate <=> 1,2-Dihydroxy-5-(methylthio)pent-1-en-3-one. 1,2-Dihydroxy-5-(methylthio)pent-1-en-3-one + Oxygen <=> 3-(Methylthio)propanoate + Formate + CO (R07363, EC 1.13.11.53). Catalysed by 1,2-dihydroxy-3-keto-5-methylthiopentene dioxygenase: HRD69_10230.
Phytic acid <=> Inositol 1,2,3,5,6-pentakisphosphate. Phytic acid + H2O <=> Inositol 1,2,3,5,6-pentakisphosphate + Orthophosphate (R03372, EC 3.1.3.26). Catalysed by 4-phytase / acid phosphatase: HRD69_13485.
Globotriaosylceramide <=> Globoside. H2O + Globoside <=> N-Acetyl-D-galactosamine + Globotriaosylceramide (R05963, EC 3.2.1.52). Catalysed by hexosaminidase: HRD69_11430.
GM3 <=> GM2. GM2 + H2O <=> GM3 + N-Acetyl-D-galactosamine (R06004, EC 3.2.1.52). Catalysed by hexosaminidase: HRD69_11430.
Pectate <=> 4-(4-Deoxy-alpha-D-gluc-4-enuronosyl)-D-galacturonate. Pectate <=> 4-(4-Deoxy-alpha-D-gluc-4-enuronosyl)-D-galacturonate + Pectate (R02361, EC 4.2.2.2, 4.2.2.9). Catalysed by pectate lyase: HRD69_05020; pectate disaccharide-lyase: HRD69_14695.
4-(4-Deoxy-alpha-D-gluc-4-enuronosyl)-D-galacturonate <=> 5-Dehydro-4-deoxy-D-glucuronate. 4-(4-Deoxy-alpha-D-gluc-4-enuronosyl)-D-galacturonate <=> 2 5-Dehydro-4-deoxy-D-glucuronate (R04382, EC 4.2.2.6). Catalysed by oligogalacturonide lyase: ogl (HRD69_14645).
Digalacturonate <=> 4-Deoxy-L-threo-hex-4-enopyranuronate. Digalacturonate <=> 4-Deoxy-L-threo-hex-4-enopyranuronate + D-Galacturonate (R13198, EC 4.2.2.6). Catalysed by oligogalacturonide lyase: ogl.
4-Deoxy-L-threo-hex-4-enopyranuronate <=> 5-Dehydro-4-deoxy-D-glucuronate (R13196, EC 4.2.99.25). Catalysed by unsaturated pyranuronate lyase: HRD69_14705.
Ethanolamine <=> Acetaldehyde. Ethanolamine <=> Acetaldehyde + Ammonia (R00749, EC 4.3.1.7). Catalysed by ethanolamine ammonia-lyase large subunit: HRD69_01535; ethanolamine ammonia-lyase small subunit: eutC (HRD69_01530).
CDP-diacylglycerol <=> Phosphatidylglycerophosphate. CDP-diacylglycerol + sn-Glycerol 3-phosphate <=> CMP + Phosphatidylglycerophosphate (R01801, EC 2.7.8.5). Catalysed by CDP-diacylglycerol---glycerol-3-phosphate 3-phosphatidyltransferase: pgsA (HRD69_13965).
Phosphatidylglycerophosphate <=> Phosphatidylglycerol. Phosphatidylglycerophosphate + H2O <=> Phosphatidylglycerol + Orthophosphate (R02029, EC 3.1.3.27). Catalysed by phosphatidylglycerophosphatase A: pgpA (HRD69_10530); phosphatidylglycerophosphatase B: pgpB (HRD69_15295).
Cardiolipin <=> Phosphatidylglycerol. 2 Phosphatidylglycerol <=> Cardiolipin + Glycerol (R07390, EC 2.7.8.-). Catalysed by cardiolipin synthase A/B: cls (HRD69_15095).
D-Glucose 6-phosphate <=> D-Glucose. ATP + D-Glucose <=> ADP + D-Glucose 6-phosphate (R00299, EC 2.7.1.2). Catalysed by glucokinase: glk.
D-Glucose 6-phosphate <=> D-Fructose 6-phosphate (R00771, EC 5.3.1.9). Catalysed by glucose-6-phosphate isomerase: pgi.
Lactosylceramide <=> Glucosylceramide. Lactosylceramide + H2O <=> Glucosylceramide + D-Galactose (R03355, EC 3.2.1.23). Catalysed by beta-galactosidase: HRD69_13515.
Lactosylceramide sulfate <=> Gangliotriaosylceramide-II3 sulfate. Gangliotriaosylceramide-II3 sulfate + H2O <=> Lactosylceramide sulfate + N-Acetyl-D-galactosamine (R12963, EC 3.2.1.52). Catalysed by hexosaminidase: HRD69_11430.
Glutathione <=> Cys-Gly. Glutathione + H2O <=> Cys-Gly + L-Glutamate (R00494, EC 3.4.19.13). Catalysed by gamma-glutamyltranspeptidase / glutathione hydrolase: ggt (HRD69_10455).
Cys-Gly <=> Glycine + L-Cysteine. Cys-Gly + H2O <=> L-Cysteine + Glycine (R00899, EC 3.4.11.1, 3.4.11.2, 3.4.11.23, 3.4.13.-). Catalysed by leucyl aminopeptidase: pepA (HRD69_08280); aminopeptidase N: pepN (HRD69_17870); dipeptidase D: pepD (HRD69_10330); PepB aminopeptidase: pepB (HRD69_19945).
Glutathione <=> (5-L-Glutamyl)-L-amino acid. Glutathione + L-Amino acid <=> Cys-Gly + (5-L-Glutamyl)-L-amino acid (R01262, EC 2.3.2.2). Catalysed by gamma-glutamyltranspeptidase / glutathione hydrolase: ggt.
Glutathione <=> R-S-Glutathione. RX + Glutathione <=> Halide + R-S-Glutathione (R03522, EC 2.5.1.18). Catalysed by glutathione S-transferase: HRD69_03415, yfcF (HRD69_14545), gstA (HRD69_16135), HRD69_18320, HRD69_20435.
R-S-Glutathione <=> R-S-Cysteinylglycine. R-S-Glutathione + H2O <=> R-S-Cysteinylglycine + L-Glutamate (R03916, EC 2.3.2.2). Catalysed by gamma-glutamyltranspeptidase / glutathione hydrolase: ggt.
R-S-Cysteinylglycine <=> S-Substituted L-cysteine. R-S-Cysteinylglycine + H2O <=> S-Substituted L-cysteine + Glycine (R04951, EC 3.4.11.1, 3.4.11.2, 3.4.11.23, 3.4.13.-). Catalysed by leucyl aminopeptidase: pepA; aminopeptidase N: pepN; dipeptidase D: pepD; PepB aminopeptidase: pepB.
Glutathione disulfide <=> Glutathione. 2 Glutathione + NADP+ <=> Glutathione disulfide + NADPH + H+ (R00115, EC 1.8.1.7). Catalysed by glutathione reductase (NADPH): gorA (HRD69_06190).
Glutathione disulfide <=> Glutathione. Hydrogen peroxide + 2 Glutathione <=> Glutathione disulfide + 2 H2O (R00274, EC 1.11.1.9). Catalysed by glutathione peroxidase: HRD69_16430.
Glutathione disulfide <=> Glutathione. 2 Glutathione + ROOH <=> Glutathione disulfide + H2O + ROH (R12578, EC 1.11.1.27). Catalysed by glutathione-dependent peroxiredoxin: HRD69_04665.
Peptide <=> L-Proline. Peptide + H2O <=> L-Proline + Peptide (R00135, EC 3.4.11.5). Catalysed by proline iminopeptidase: pip (HRD69_14430).
Pyridoxal <=> Pyridoxal phosphate. Pyridoxal phosphate + H2O <=> Pyridoxal + Orthophosphate (R00173, EC 3.1.3.74). Catalysed by pyridoxal phosphatase: HRD69_12320; sugar-phosphatase / pyridoxal phosphatase: yigL.
4-Hydroxy-2-oxoglutarate <=> Glyoxylate. 4-Hydroxy-2-oxoglutarate <=> Pyruvate + Glyoxylate (R00470, EC 4.1.3.42). Catalysed by 2-dehydro-3-deoxyphosphogluconate aldolase / (4S)-4-hydroxy-2-oxoglutarate aldolase: HRD69_16540.
L-Asparagine <=> L-Aspartate. ATP + L-Aspartate + Ammonia <=> AMP + Diphosphate + L-Asparagine (R00483, EC 6.3.1.1). Catalysed by aspartate--ammonia ligase: HRD69_05395.
L-Asparagine <=> L-Aspartate. L-Asparagine + H2O <=> L-Aspartate + Ammonia (R00485, EC 3.5.1.1). Catalysed by L-asparaginase: ansA (HRD69_14950), ansB (HRD69_18005).
L-Asparagine <=> L-Aspartate. ATP + L-Aspartate + L-Glutamine + H2O <=> AMP + Diphosphate + L-Asparagine + L-Glutamate (R00578, EC 6.3.5.4). Catalysed by asparagine synthase (glutamine-hydrolysing): asnB (HRD69_11390).
ITP <=> IDP. ITP + H2O <=> IDP + Orthophosphate (R00719, EC 3.6.1.73). Catalysed by inosine/xanthosine triphosphatase: yjjX (HRD69_08715).
ITP <=> IMP. ITP + H2O <=> IMP + Diphosphate (R00720, EC 3.6.1.66). Catalysed by XTP/dITP diphosphohydrolase: HRD69_01010; nucleoside triphosphate diphosphatase: mazG.
ITP <=> IDP. ATP + IDP <=> ADP + ITP (R00722, EC 2.7.4.6). Catalysed by nucleoside-diphosphate kinase: ndk.
Ethanol <=> Acetaldehyde. Ethanol + NADP+ <=> Acetaldehyde + NADPH + H+ (R00746, EC 1.1.1.2). Catalysed by alcohol dehydrogenase (NADP+): HRD69_02410.
Ethanol <=> Acetaldehyde. Ethanol + NAD+ <=> Acetaldehyde + NADH + H+ (R00754, EC 1.1.1.1). Catalysed by S-(hydroxymethyl)glutathione dehydrogenase / alcohol dehydrogenase: HRD69_12730; acetaldehyde dehydrogenase / alcohol dehydrogenase: adhE.
D-Ribose <=> D-Ribose 5-phosphate. ATP + D-Ribose <=> ADP + D-Ribose 5-phosphate (R01051, EC 2.7.1.15). Catalysed by ribokinase: rbsK (HRD69_05350).
ADP-ribose <=> D-Ribose 5-phosphate. ADP-ribose + H2O <=> AMP + D-Ribose 5-phosphate (R01054, EC 3.6.1.13, 3.6.1.-). Catalysed by ADP-ribose diphosphatase: nudF (HRD69_01890); ADP compounds hydrolase: nudE (HRD69_06560).
Butanal <=> Butanoyl-CoA. Butanal + CoA + NAD+ <=> Butanoyl-CoA + NADH + H+ (R01172, EC 1.2.1.10). Catalysed by acetaldehyde dehydrogenase / alcohol dehydrogenase: adhE.
O-Acetyl-L-homoserine <=> L-Homocysteine. O-Acetyl-L-homoserine + Hydrogen sulfide <=> L-Homocysteine + Acetate (R01287, EC 2.5.1.49). Catalysed by O-acetylhomoserine (thiol)-lyase: HRD69_14220.
2-Oxosuccinamate <=> Oxaloacetate. 2-Oxosuccinamate + H2O <=> Oxaloacetate + Ammonia (R00348, EC 3.5.1.3). Catalysed by omega-amidase: HRD69_10210.
5-Methylcytosine <=> Thymine. 5-Methylcytosine + H2O <=> Thymine + Ammonia (R01411, EC 3.5.4.1). Catalysed by cytosine/creatinine deaminase: HRD69_06650.
D-Xylose <=> D-Xylulose (R01432, EC 5.3.1.5). Catalysed by xylose isomerase: xylA.
Cob(I)alamin <=> Cobamide coenzyme. ATP + Cob(I)alamin <=> Triphosphate + Cobamide coenzyme (R01492, EC 2.5.1.17). Catalysed by cob(I)alamin adenosyltransferase: cobO.
Deoxycytidine <=> dCMP. dCMP + H2O <=> Deoxycytidine + Orthophosphate (R01664, EC 3.1.3.5, 3.1.3.89, 3.1.3.-). Catalysed by 5'-nucleotidase: HRD69_11395; 5'/3'-nucleotidase: surE; 5'-deoxynucleotidase: yfbR; pyrimidine 5'-nucleotidase: yjjG; 5'-nucleotidase / UDP-sugar diphosphatase: HRD69_11045.
Pyridoxal <=> Pyridoxamine. Pyridoxamine + H2O + Oxygen <=> Pyridoxal + Ammonia + Hydrogen peroxide (R01710, EC 1.4.3.5). Catalysed by pyridoxamine 5'-phosphate oxidase: pdxH.
Pyridoxal <=> Pyridoxine. Pyridoxine + Oxygen <=> Pyridoxal + Hydrogen peroxide (R01711, EC 1.4.3.5). Catalysed by pyridoxamine 5'-phosphate oxidase: pdxH.
(R)-S-Lactoylglutathione <=> (R)-Lactate. (R)-S-Lactoylglutathione + H2O <=> Glutathione + (R)-Lactate (R01736, EC 3.1.2.6). Catalysed by hydroxyacylglutathione hydrolase: gloB (HRD69_00190), HRD69_17900.
